One subsystem of AGORA2 Streptococcus parauberis KRS 02083, a genome-scale metabolic model of Streptococcus parauberis KRS 02083, version 2.01: 4 reactions and 9 genes.

1. Adenine Phosphoribosyltransferase, EC 2.4.2.7, 2.4.2.8
   Adenine + 5-Phospho-alpha-D-ribose 1-diphosphate => AMP + Diphosphate  (cytosol)
   Genes: SPJ1_RS05030 or WP_002294507.1 or SPJ1_RS10915 or WP_003107150.1

2. Guanine Phosphoribosyltransferase, EC 2.4.2.22, 2.4.2.7, 2.4.2.8
   Guanine + 5-Phospho-alpha-D-ribose 1-diphosphate => GMP + Diphosphate  (cytosol)
   Genes: SPJ1_RS09740

3. Hypoxanthine Phosphoribosyltransferase (Hypoxanthine), EC 2.4.2.8
   Hypoxanthine + 5-Phospho-alpha-D-ribose 1-diphosphate => IMP + Diphosphate  (cytosol)
   Genes: SPJ1_RS09740

4. uracil phosphoribosyltransferase, EC 2.4.2.9
   5-Phospho-alpha-D-ribose 1-diphosphate + uracil => Diphosphate + UMP  (cytosol)
   Genes: (WP_003106242.1 or SPJ1_RS02355 or WP_003103261.1 or SPJ1_RS00440) and SPJ1_RS00440

Genes: SPJ1_RS05030, WP_002294507.1, SPJ1_RS10915, WP_003107150.1, SPJ1_RS09740, WP_003106242.1, SPJ1_RS02355, WP_003103261.1, SPJ1_RS00440

Subsystem: Nucleotide salvage pathway